KBase model GCF_000195995.1: Lipopolysaccharide Biosynthesis / Recycling
Organism: Salmonella enterica subsp. enterica serovar Typhi str. CT18
10 reactions and 7 genes.
The model file names no subsystems; reactions are grouped by the subsystem or pathway that their identifiers have in BiGG, VMH, KEGG or MetaCyc, so a group may be only a fragment of its pathway.

1. LPS heptose kinase I (LPS core synthesis) (rxn08708_c0)
   ATP + heptosyl-heptosyl-kdo2-lipidA ⇌ ADP + 4 H+ + phospho-heptosyl-heptosyl-kdo2-lipidA  (cytosol)
   Genes: STY4073

2. heptosyltransferase III (LPS core synthesis) (rxn08712_c0)
   ADP-L-glycero-D-manno-heptose + phospho-heptosyl-heptosyl-kdo2-lipidA ⇌ ADP + heptosyl-phospho-heptosyl-heptosyl-kdo2-lipidA  (cytosol)
   Genes: STY4071

3. LPS heptose kinase II (LPS core synthesis) (rxn08709_c0)
   ATP + heptosyl-phospho-heptosyl-heptosyl-kdo2-lipidA ⇌ ADP + H+ + phospho-heptosyl-phospho-heptosyl-heptosyl-kdo2-lipidA  (cytosol)
   Genes: STY4079

4. 3-deoxy-D-manno-octulosonic acid transferase III (LPS core biosynthesis) (rxn08954_c0)
   CMP-KDO + phospho-heptosyl-phospho-heptosyl-heptosyl-kdo2-lipidA ⇌ CMP + H+ + kdo-phospho-heptosyl-phospho-heptosyl-heptosyl-kdo2-lipidA  (cytosol)
   Genes: STY4080

5. rhamnosyltransferase I (LPS core biosynthesis) (rxn09225_c0)
   4 H+ + dTDP-rhamnose + kdo-phospho-heptosyl-phospho-heptosyl-heptosyl-kdo2-lipidA → dTDP + inner core oligosaccharide lipid A  (cytosol)

6. glucosyltransferase I (LPS core synthesis) (rxn08618_c0)
   UDP-glucose + inner core oligosaccharide lipid A ⇌ UDP + 4 H+ + glucosyl-inner core oligosaccharide lipid A  (cytosol)
   Genes: STY4072

7. galactosyltransferase I (LPS core synthesis) (rxn08583_c0)
   UDP-glucose + glucosyl-inner core oligosaccharide lipid A ⇌ UDP + galactosyl-glucosyl-inner core oligosaccharide lipid A  (cytosol)
   Genes: STY4076

8. glucosyltransferase II (LPS core synthesis) (rxn08619_c0)
   UDP-glucose + galactosyl-glucosyl-inner core oligosaccharide lipid A → UDP + glucosyl-galactosyl-glucosyl-inner core oligosaccharide lipid A  (cytosol)

9. glucosyltransferase III (LPS core synthesis) (rxn08620_c0)
   UDP-glucose + glucosyl-galactosyl-glucosyl-inner core oligosaccharide lipid A → UDP + glucosyl-glucosyl-galactosyl-glucosyl-inner core oligosaccharide lipid A  (cytosol)

10. heptosyltransferase IV (LPS core synthesis) (rxn08713_c0)
   ADP-L-glycero-D-manno-heptose + glucosyl-glucosyl-galactosyl-glucosyl-inner core oligosaccharide lipid A ⇌ ADP + core oligosaccharide lipid A  (cytosol)
   Genes: STY4081